# Cardiolipin Biosynthesis CL(i-12:0/i-18:0/a-25:0/i-19:0)[rac] (SMP0523119, PW551062)

Organism: Mus musculus
Category: Metabolite Pathway / Metabolic
Propagated by homology from PW480933

## Description
Cardiolipin (CL) is an important component of the inner mitochondrial membrane where it constitutes about 20% of the total lipid composition. It is essential for the optimal function of numerous enzymes that are involved in mitochondrial energy metabolism (Wikipedia). Cardiolipin biosynthesis occurs mainly in the mitochondria, but there also exists an alternative synthesis route for CDP-diacylglycerol that takes place in the endoplasmic reticulum. This second route may supplement this pathway. All membrane-localized enzymes are coloured dark green in the image. First, dihydroxyacetone phosphate (or glycerone phosphate) from glycolysis is used by the cytosolic enzyme glycerol-3-phosphate dehydrogenase [NAD(+)] to synthesize sn-glycerol 3-phosphate. Second, the mitochondrial outer membrane enzyme glycerol-3-phosphate acyltransferase esterifies an acyl-group to the sn-1 position of sn-glycerol 3-phosphate to form 1-acyl-sn-glycerol 3-phosphate (lysophosphatidic acid or LPA). Third, the enzyme 1-acyl-sn-glycerol-3-phosphate acyltransferase converts LPA into phosphatidic acid (PA or 1,2-diacyl-sn-glycerol 3-phosphate) by esterifying an acyl-group to the sn-2 position of the glycerol backbone. PA is then transferred to the inner mitochondrial membrane to continue cardiolipin synthesis. Fourth, magnesium-dependent phosphatidate cytidylyltransferase catalyzes the conversion of PA into CDP-diacylglycerol. Fifth, CDP-diacylglycerol--glycerol-3-phosphate 3-phosphatidyltransferase synthesizes phosphatidylglycerophosphate (PGP). Sixth, phosphatidylglycerophosphatase and protein-tyrosine phosphatase dephosphorylates PGP to form phosphatidylglycerol (PG). Last, cardiolipin synthase catalyzes the synthesis of cardiolipin by transferring a phosphatidyl group from a second CDP-diacylglycerol to PG. It requires a divalent metal cation cofactor.

## Reactions among these elements
1. Dihydroxyacetone phosphate + NADH => Glycerol 3-phosphate + NAD; catalysed by Glycerol-3-phosphate dehydrogenase [NAD(+)], cytoplasmic (Gpd1)
2. Isododecanoyl-CoA + Glycerol 3-phosphate => Coenzyme A + LysoPA(i-12:0/0:0); catalysed by Glycerol-3-phosphate acyltransferase
3. LysoPA(i-12:0/0:0) + Isooctadecanoyl-CoA => PA(i-12:0/i-18:0) + Coenzyme A; catalysed by 1-Acyl-sn-glycerol-3-phosphate acyltransferase epsilon
4. Cytidine triphosphate + PA(i-12:0/i-18:0) => Pyrophosphate + CDP-DG(i-12:0/i-18:0); catalysed by Phosphatidate cytidylyltransferase 2
5. CDP-DG(i-12:0/i-18:0) + Glycerol 3-phosphate => PGP(i-12:0/i-18:0) + Cytidine monophosphate; catalysed by CDP-diacylglycerol--glycerol-3-phosphate 3-phosphatidyltransferase, mitochondrial

## Proteins
Glycerol-3-phosphate dehydrogenase [NAD(+)], cytoplasmic (Gpd1, P13707); Glycerol-3-phosphate dehydrogenase [NAD(+)], cytoplasmic (Gpd1, Q5DTS5); 1-Acyl-sn-glycerol-3-phosphate acyltransferase epsilon (Agpat5, Q9D1E8); 1-acyl-sn-glycerol-3-phosphate acyltransferase epsilon (Agpat5, Q8CGN6); Phosphatidate cytidylyltransferase 2 (Cds2, Q99L43); Phosphatidate cytidylyltransferase 2 (Cds2, Q6NSU1); CDP-diacylglycerol--glycerol-3-phosphate 3-phosphatidyltransferase, mitochondrial (Pgs1, Q8BHF7); CDP-diacylglycerol--glycerol-3-phosphate 3-phosphatidyltransferase, mitochondrial (Pgs1, Q8R4R7); Phosphatidylglycerophosphatase and protein-tyrosine phosphatase 1 (Ptpmt1, Q66GT5); Phosphatidylglycerophosphatase and protein-tyrosine phosphatase 1 (Ptpmt1, Q9D622); Glycerol-3-phosphate acyltransferase; Cardiolipin synthase

## Genes in the diagram
Gpam, Crls1

## Metabolites
CDP-DG(a-25:0/i-19:0); CDP-DG(i-12:0/i-18:0); Coenzyme A; Cytidine monophosphate; Cytidine triphosphate; Dihydroxyacetone phosphate; Glycerol 3-phosphate; Hydrogen Ion; Isododecanoyl-CoA; Isooctadecanoyl-CoA; LysoPA(i-12:0/0:0); NAD; NADH; PA(i-12:0/i-18:0); PG(16:0/16:0); PGP(i-12:0/i-18:0); Phosphate; Pyrophosphate; Water

## References
PMID 3027100, PMID 3755721, PMID 3015943, PMID 1721057, PMID 16682971, PMID 16141072